D-erythronate degradation I in an organism or community that the file does not name
Subsystem of bin_169 (David-Lee86/min-com-choc), a genome-scale metabolic model of an organism or community that the file does not name. It holds 3 reactions and 8 genes.

1. RXN-18597
   ATP + D-erythronate → ADP + 4-phospho-D-erythronate + H+  (cytosol)
   Genes: (bin_169_contig58_76779_78038_-) or (bin_169_contig25_24400_24531_+) or (bin_169_contig68_17493_18782_+) or (bin_169_contig46_81416_81754_-) or (bin_169_contig46_80484_81440_-)

2. RXN-18598
   4-phospho-D-erythronate + NAD+ → 3-dehydro-4-phospho-D-erythronate + NADH + H+  (cytosol)

3. RXN-18589
   3-dehydro-4-phospho-D-erythronate + H+ → glycerone phosphate + CO2  (cytosol)
   Genes: (bin_169_contig58_76156_76782_-) or (bin_169_contig68_11448_12086_-) or (bin_169_contig27_6299_6937_+)

Genes: bin_169_contig58_76156_76782_-, bin_169_contig68_11448_12086_-, bin_169_contig27_6299_6937_+, bin_169_contig58_76779_78038_-, bin_169_contig25_24400_24531_+, bin_169_contig68_17493_18782_+, bin_169_contig46_81416_81754_-, bin_169_contig46_80484_81440_-